gapfilled_cpd00006_c0 (C-CoMP-STC/GEM-mit1002): Vitamin B6 metabolism
Organism: an organism or community that the file does not name
8 reactions and 8 genes.
The model file names no subsystems; reactions are grouped by the subsystem or pathway that their identifiers have in BiGG, VMH, KEGG or MetaCyc, so a group may be only a fragment of its pathway.

1. pyridoxine 5'-phosphate synthase (rxn04070_c0), EC 2.6.99.2
   1-deoxy-D-xylulose5-phosphate + 3-Amino-2-oxopropyl phosphate -> 2 H2O + Phosphate + H+ + Pyridoxine phosphate  (cytosol)
   Genes: 771

2. Pyridoxine 5-phosphate:oxygen oxidoreductase (deaminating) (rxn00209_c0), EC 1.4.3.5
   O2 + Pyridoxine phosphate -> Pyridoxal phosphate + H2O2  (cytosol)
   Genes: 1672 or 2621

3. D-erythrose 4-phosphate:NAD+ oxidoreductase (rxn01331_c0), EC 1.2.1.72
   H2O + NAD + D-Erythrose4-phosphate -> NADH + 2 H+ + 4-Phosphoerythronate  (cytosol)
   Genes: 840

4. 4-phospho-D-erythronate:NAD+ 2-oxidoreductase (rxn02939_c0), EC 1.1.1.290
   NAD + 4-Phosphoerythronate <-> NADH + H+ + 2-Oxo-3-hydroxy-4-phosphobutanoate  (cytosol)
   Genes: 2447

5. O-Phospho-4-hydroxy-L-threonine:2-oxoglutarate aminotransferase (rxn03445_c0), EC 2.6.1.52
   2-Oxoglutarate + 4-(Phosphonooxy)-threonine <-> L-Glutamate + 2-Oxo-3-hydroxy-4-phosphobutanoate  (cytosol)
   Genes: 2107

6. Pyridoxamine-5'-phosphate:oxygen oxidoreductase (deaminating) (rxn00208_c0), EC 1.4.3.5
   H2O + O2 + Pyridoxamine phosphate -> NH3 + Pyridoxal phosphate + H2O2  (cytosol)
   Genes: 1672 or 2621

7. NAD-dependent threonine 4-phosphate dehydrogenase (rxn03951_c0), EC 1.1.1.262
   NAD + 4-(Phosphonooxy)-threonine <-> NADH + H+ + 2-Amino-3-oxo-4-phosphonooxybutyrate  (cytosol)
   Genes: 762

8. O-Phospho-4-hydroxy-L-threonine phospho-lyase (adding water) (rxn03446_c0), EC 4.2.3.1
   H2O + 4-(Phosphonooxy)-threonine -> Phosphate + 4-Hydroxy-L-threonine  (cytosol)
   Genes: 2980